Nicotinate and nicotinamide metabolism in Gardnerella vaginalis
Subsystem of 2702.522 (emmamglass/bacterialvaginosis_interactions), a genome-scale metabolic model of Gardnerella vaginalis. It holds 13 reactions and 14 genes.
The model file names no subsystems; reactions are grouped by the subsystem or pathway that their identifiers have in BiGG, VMH, KEGG or MetaCyc, so a group may be only a fragment of its pathway.
Gene identifiers with a prefix, such as gvg:HMPREF0421_20594, appear to be sequence matches in KEGG and can belong to other species.

1. Rxnbwi-19.X (rxn38696_c), EC 2.7.1.23
   ATP + NAD ⇌ NADP + ADP + H+  (cytosol)
   Genes: gvg:HMPREF0421_20594

2. NAD diphosphatase (rxn38181_c), EC 3.6.1.22, 3.6.1.9
   H2O + NAD → AMP + 2 H+ + Nicotinamide ribonucleotide  (cytosol)
   Genes: poc:NCTC13071_01717

3. Nicotinamide ribonucleotide phosphohydrolase (rxn30860_c), EC 3.1.3.5
   Nicotinamide ribonucleotide + H2O ⇌ N-Ribosylnicotinamide + Phosphate  (cytosol)
   Genes: bih:BIP78_1623

4. N-ribosylnicotinamide ribohydrolase (rxn15165_c), EC 3.2.2.-, 3.2.2.1
   H2O + N-Ribosylnicotinamide → Nicotinamide + H+ + beta-D-Ribofuranose  (cytosol)
   Genes: tta:Theth_1215 or gvg:HMPREF0421_21146 or gvh:HMPREF9231_1032

5. Nicotinamidase (rxn38280_c), EC 3.5.1.19, 3.5.1.4
   H2O + Nicotinamide ⇌ NH3 + Niacin  (cytosol)
   Genes: tep:TepRe1_1603

6. Nicotinate Phosphoribosyltransferase (rxn31946_c), EC 2.4.2.11
   PPi + Nicotinate ribonucleotide ⇌ Niacin + PRPP  (cytosol)
   Genes: gvh:HMPREF9231_0401 or aaxa:NCTC10138_01451

7. Nicotinamide-D-ribonucleotide amidohydrolase (rxn01669_c), EC 3.5.1.42
   H2O + Nicotinamide ribonucleotide ⇌ NH3 + Nicotinate ribonucleotide  (cytosol)
   Genes: gvg:HMPREF0421_20869

8. Nicotinate D-ribonucleotide phosphohydrolase (rxn02400_c), EC 3.1.3.5
   Nicotinate ribonucleotide + H2O → Nicotinate D-ribonucleoside + Phosphate  (cytosol)
   Genes: bih:BIP78_1623

9. Deamino-NAD+ nucleotidohydrolase (rxn02154_c), EC 3.6.1.22, 3.6.1.9
   Deamido-NAD + H2O ⇌ AMP + 2 H+ + Nicotinate ribonucleotide  (cytosol)
   Genes: poc:NCTC13071_01717

10. Atp:Nicotinamide-Nucleotide Adenylyltransferase, Nucleus (rxn35310_c), EC 2.7.7.1, 2.7.7.18
   ATP + Nicotinate ribonucleotide → PPi + Deamido-NAD  (cytosol)
   Genes: gvg:HMPREF0421_20862 or mul:MUL_3692

11. Nad(+) Synthase (Glutamine-Hydrolysing) (rxn33083_c), EC 6.3.5.1
   H2O + ATP + L-Glutamine + Deamido-NAD → NAD + PPi + AMP + L-Glutamate + 2 H+  (cytosol)
   Genes: gvg:HMPREF0421_20632

12. Atp:Nicotinamide-Nucleotide Adenylyltransferase, Nucleus (rxn35311_c), EC 2.7.7.1, 2.7.7.18
   ATP + Nicotinamide ribonucleotide ⇌ NAD + PPi  (cytosol)
   Genes: gvg:HMPREF0421_20862 or mul:MUL_3692

13. 2,6-dihydroxypseudooxynicotinehydrolase (rxn07346_c), EC 3.7.1.-, 3.7.1.19
   2,6-Dihydroxypseudooxynicotine + H2O ⇌ 4-Methylaminobutyrate + 2,6-Dihydroxypyridine + H+  (cytosol)
   Genes: nca:Noca_0613

Genes: gvg:HMPREF0421_20594, bih:BIP78_1623, poc:NCTC13071_01717, gvg:HMPREF0421_20869, gvh:HMPREF9231_0401, aaxa:NCTC10138_01451, gvg:HMPREF0421_20632, nca:Noca_0613, gvg:HMPREF0421_20862, mul:MUL_3692, tta:Theth_1215, gvg:HMPREF0421_21146, gvh:HMPREF9231_1032, tep:TepRe1_1603